One subsystem of Path2Models BMID000000141991, a genome-scale metabolic model of Bacillus cereus (strain B4264): 30 reactions and 72 genes.
The model assigns no subsystems; reactions are grouped by the KEGG pathway of their KEGG reaction, so a group may be only a fragment of its pathway. Arrows are two-way because the pipeline did not curate directions.

1. Succinate:CoA ligase (ADP-forming), EC 6.2.1.4, 6.2.1.5
   ADP + phosphate + succinyl-CoA(5-) <=> CoA + succinate(2-) + ATP  (intracellular)
   Genes: BCB4264_A3933 or BCB4264_A3934

2. Succinate:(acceptor) oxidoreductase, EC 1.3.5.1, 1.3.99.1
   H(+) + succinate(2-) + FAD <=> H(+) + FADH2 + fumarate(2-)  (intracellular)
   Genes: BCB4264_A4624 or BCB4264_A4625 or BCB4264_A4626

3. (S)-malate hydro-lyase (fumarate-forming), EC 4.2.1.2
   H2O + fumarate(2-) <=> (S)-malate  (intracellular)
   Genes: BCB4264_A0488 or BCB4264_A1783 or MetaCyc_GI1K_485_MONOMER or MetaCyc_GI1K_1767_MONOMER

4. (S)-malate:NAD+ oxidoreductase, EC 1.1.1.299, 1.1.1.37, 1.1.1.38
   H(+) + NADH(2-) + oxaloacetate <=> NAD(+) + (S)-malate  (intracellular)
   Genes: BCB4264_A4702 or MetaCyc_GI1K_4658_MONOMER

5. succinyl-CoA:malate CoA-transferase, EC 2.8.3.-
   succinyl-CoA(5-) + (S)-malate <=> (S)-malyl-CoA + succinate(2-)  (intracellular)
   Genes: BCB4264_A3933 or BCB4264_A3934

6. (3S)-3-carboxy-3-hydroxypropanoyl-CoA glyoxylate-lyase (acetyl-CoA-forming), EC 4.1.3.24
   acetyl-CoA(4-) + glyoxylate <=> (S)-malyl-CoA  (intracellular)

7. (S)-3-Hydroxybutanoyl-CoA:NAD+ oxidoreductase, EC 1.1.1.157, 1.1.1.211, 1.1.1.35
   H(+) + NADH(2-) + acetoacetyl-CoA(4-) <=> (S)-3-hydroxybutanoyl-CoA(4-) + NAD(+)  (intracellular)
   Genes: BCB4264_A5150 or BCB4264_A5466

8. (S)-3-Hydroxybutanoyl-CoA hydro-lyase, EC 4.2.1.-, 4.2.1.116, 4.2.1.17, 4.2.1.55
   H2O + crotonoyl-CoA(4-) <=> (S)-3-hydroxybutanoyl-CoA(4-)  (intracellular)
   Genes: BCB4264_A4632 or MetaCyc_GI1K_928_MONOMER or MetaCyc_GI1K_2493_MONOMER or MetaCyc_GI1K_4589_MONOMER

9. 5-methyltetrahydrofolate:NAD+ oxidoreductase, EC 1.5.1.20
   H(+) + NADH(2-) + (6R)-5,10-methylenetetrahydrofolate <=> 5-methyltetrahydrofolate(2-) + NAD(+)  (intracellular)
   Genes: MetaCyc_GI1K_4327_MONOMER

10. isocitrate hydro-lyase (cis-aconitate-forming), EC 4.2.1.3
   H2O + cis-aconitate(3-) <=> isocitrate(3-)  (intracellular)
   Genes: BCB4264_A3724

11. Isocitrate:NADP+ oxidoreductase (decarboxylating), EC 1.1.1.42
   CO(2) + 2-oxoglutarate + NADPH <=> NADP(+) + isocitrate(3-)  (intracellular)
   Genes: BCB4264_A4703

12. 3-oxopropanoate:NADP+ oxidoreductase (CoA-malonylating), EC 1.2.1.-, 1.2.1.18, 1.2.1.75
   H(+) + malonyl-CoA(5-) + NADPH <=> CoA + 3-oxopropanoate + NADP(+)  (intracellular)
   Genes: BCB4264_A2320

13. 5,10-methylenetetrahydrofolate:NADP+ oxidoreductase, EC 1.5.1.5
   (6R)-5,10-methylenetetrahydrofolate + NADP(+) <=> (6R)-5,10-methenyltetrahydrofolate + NADPH  (intracellular)
   Genes: BCB4264_A4291 or MetaCyc_GI1K_4251_MONOMER

14. 5,10-Methenyltetrahydrofolate 5-hydrolase (decyclizing), EC 3.5.4.9, 6.3.4.3
   H2O + (6R)-5,10-methenyltetrahydrofolate <=> H(+) + 10-formyltetrahydrofolate(2-)  (intracellular)
   Genes: BCB4264_A4291 or MetaCyc_GI1K_4251_MONOMER

15. Formate:tetrahydrofolate ligase (ADP-forming), EC 3.5.4.9, 6.3.4.3
   ATP + formate + (6S)-5,6,7,8-tetrahydrofolate <=> 10-formyltetrahydrofolate(2-) + ADP + phosphate  (intracellular)
   Genes: BCB4264_A2117 or BCB4264_A0343 or BCB4264_A0344 or MetaCyc_GI1K_2099_MONOMER

16. formate:NADP+ oxidoreductase, EC 1.2.1.2, 1.2.1.43
   formate + NADP(+) <=> CO(2) + NADPH  (intracellular)
   Genes: BCB4264_A0627 or BCB4264_A3681

17. 2-oxoglutarate:ferredoxin oxidoreductase (decarboxylating), EC 1.2.7.3
   2 H(+) + CO(2) + 2 reduced ferredoxin + succinyl-CoA(5-) <=> CoA + 2 oxidized ferredoxin + 2-oxoglutarate  (intracellular)
   Genes: BCB4264_A3872 or BCB4264_A3873 or BCB4264_A1313 or BCB4264_A1314 or BCB4264_A2782 or BCB4264_A4072 or BCB4264_A4273

18. pyruvate:ferredoxin 2-oxidoreductase (CoA-acetylating), EC 1.2.7.-, 1.2.7.1
   H(+) + CO(2) + reduced ferredoxin + acetyl-CoA(4-) <=> CoA + oxidized ferredoxin + pyruvate  (intracellular)
   Genes: BCB4264_A0512 or BCB4264_A2782 or BCB4264_A2783 or BCB4264_A2784 or BCB4264_A2785 or BCB4264_A4072 or BCB4264_A4073 or BCB4264_A4074 or BCB4264_A4075 or BCB4264_A4273 or MetaCyc_GI1K_3844_MONOMER

19. Pyruvate:carbon-dioxide ligase (ADP-forming), EC 6.4.1.1
   pyruvate + ATP + bicarbonate <=> H(+) + oxaloacetate + ADP + phosphate  (intracellular)
   Genes: BCB4264_A4050 or MetaCyc_GI1K_4015_MONOMER

20. acetyl-CoA:oxaloacetate C-acetyltransferase [(pro-S)-carboxymethyl-forming, ADP-phosphorylating], EC 2.3.3.8, 4.1.3.6
   CoA + citrate + ATP <=> acetyl-CoA(4-) + oxaloacetate + ADP + phosphate  (intracellular)
   Genes: BCB4264_A2315 or BCB4264_A4704

21. Acetate:CoA ligase (AMP-forming), EC 6.2.1.1
   diphosphate(3-) + AMP + acetyl-CoA(4-) <=> CoA + acetate + ATP  (intracellular)
   Genes: BCB4264_A2517 or BCB4264_A4754 or BCB4264_A4775 or MetaCyc_GI1K_4710_MONOMER or MetaCyc_GI1K_4731_MONOMER

22. ATP:acetate phosphotransferase, EC 2.7.2.1, 2.7.2.15
   acetyl phosphate(2-) + ADP <=> acetate + ATP  (intracellular)
   Genes: BCB4264_A4746 or MetaCyc_GI1K_4702_MONOMER

23. Acetyl-CoA:acetyl-CoA C-acetyltransferase, EC 2.3.1.16, 2.3.1.9
   CoA + acetoacetyl-CoA(4-) <=> 2 acetyl-CoA(4-)  (intracellular)
   Genes: BCB4264_A3735 or BCB4264_A4129 or BCB4264_A5467

24. acetyl-CoA:phosphate acetyltransferase, EC 2.3.1.8
   CoA + acetyl phosphate(2-) <=> acetyl-CoA(4-) + phosphate  (intracellular)
   Genes: BCB4264_A5510 or MetaCyc_GI1K_5461_MONOMER

25. Acetyl-CoA:carbon-dioxide ligase (ADP-forming), EC 6.4.1.2
   H(+) + malonyl-CoA(5-) + ADP + phosphate <=> acetyl-CoA(4-) + ATP + bicarbonate  (intracellular)
   Genes: BCB4264_A2512 or BCB4264_A2513 or BCB4264_A4294 or BCB4264_A4295 or BCB4264_A4710 or BCB4264_A4711

26. phosphate:oxaloacetate carboxy-lyase (adding phosphate;phosphoenolpyruvate-forming), EC 4.1.1.31
   H(+) + oxaloacetate + phosphate <=> CO(2) + H2O + phosphoenolpyruvate  (intracellular)
   Genes: BCB4264_A4879

27. ATP:pyruvate,water phosphotransferase, EC 2.7.9.2
   H2O + pyruvate + ATP <=> 2 H(+) + AMP + phosphoenolpyruvate + phosphate  (intracellular)
   Genes: BCB4264_A3108 or BCB4264_A3335 or BCB4264_A4708 or MetaCyc_GI1K_3082_MONOMER

28. citrate hydro-lyase (cis-aconitate-forming), EC 4.2.1.3, 4.2.1.4
   H2O + cis-aconitate(3-) <=> citrate  (intracellular)
   Genes: BCB4264_A3724 or MetaCyc_GI1K_3695_MONOMER

29. Vinylacetyl-CoA delta3-delta2-isomerase, EC 5.3.3.3
   crotonoyl-CoA(4-) <=> vinylacetyl-CoA(4-)  (intracellular)

30. 4-hydroxybutanoyl-CoA hydro-lyase, EC 4.2.1.120
   H2O + vinylacetyl-CoA(4-) <=> 4-hydroxybutyryl-CoA(4-)  (intracellular)

Genes: BCB4264_A2517, BCB4264_A4754, BCB4264_A4775, MetaCyc_GI1K_4710_MONOMER, MetaCyc_GI1K_4731_MONOMER, BCB4264_A3872, BCB4264_A3873, BCB4264_A1313, BCB4264_A1314, BCB4264_A2782, BCB4264_A4072, BCB4264_A4273, BCB4264_A3933, BCB4264_A3934, BCB4264_A0488, BCB4264_A1783, MetaCyc_GI1K_485_MONOMER, MetaCyc_GI1K_1767_MONOMER, BCB4264_A3724, MetaCyc_GI1K_3695_MONOMER, BCB4264_A4702, MetaCyc_GI1K_4658_MONOMER, BCB4264_A4050, MetaCyc_GI1K_4015_MONOMER, BCB4264_A5150, BCB4264_A5466, BCB4264_A4632, MetaCyc_GI1K_928_MONOMER, MetaCyc_GI1K_2493_MONOMER, MetaCyc_GI1K_4589_MONOMER, BCB4264_A3735, BCB4264_A4129, BCB4264_A5467, BCB4264_A5510, MetaCyc_GI1K_5461_MONOMER, BCB4264_A4746, MetaCyc_GI1K_4702_MONOMER, BCB4264_A4703, BCB4264_A3108, BCB4264_A3335, BCB4264_A4708, MetaCyc_GI1K_3082_MONOMER, BCB4264_A2512, BCB4264_A2513, BCB4264_A4294, BCB4264_A4295, BCB4264_A4710, BCB4264_A4711, BCB4264_A2320, BCB4264_A4624, BCB4264_A4625, BCB4264_A4626, BCB4264_A4291, MetaCyc_GI1K_4251_MONOMER, BCB4264_A2117, BCB4264_A0343, BCB4264_A0344, MetaCyc_GI1K_2099_MONOMER, BCB4264_A0512, BCB4264_A2783, BCB4264_A2784, BCB4264_A2785, BCB4264_A4073, BCB4264_A4074, BCB4264_A4075, MetaCyc_GI1K_3844_MONOMER, BCB4264_A2315, BCB4264_A4704, BCB4264_A4879, BCB4264_A0627, BCB4264_A3681, MetaCyc_GI1K_4327_MONOMER

Subsystem: Carbon fixation pathways in prokaryotes